# Alanine, aspartate and glutamate metabolism - Halomonas sp. H10-59
KEGG pathway hahq00250
Organism: Halomonas sp. H10-59 (Prokaryotes > Bacteria > other Gammaproteobacteria > Oceanospirillales)
Derived from the reference map by orthology, which does not show that the pathway is active here.
Only part of this genome's gene assignments is listed here.
Class: Metabolism > Amino acid metabolism

Reactions
- L-Glutamate <=> Ammonia + 2-Oxoglutarate. L-Glutamate + NADP+ + H2O <=> 2-Oxoglutarate + Ammonia + NADPH + H+ (R00248, EC 1.4.1.13). Catalysed by glutamate synthase (NADPH) large chain: gltB (NFG57_16940).
- L-Glutamine + 2-Oxoglutarate => L-Glutamate. 2 L-Glutamate + NADP+ <=> L-Glutamine + 2-Oxoglutarate + NADPH + H+ (R00114, EC 1.4.1.13). Catalysed by glutamate synthase (NADPH) large chain: gltB.
- L-Glutamine => Ammonia + L-Glutamate. L-Glutamine + H2O <=> L-Glutamate + Ammonia (R00256, EC 6.3.5.5). Catalysed by carbamoyl-phosphate synthase small subunit: carA (NFG57_01125).
- L-Glutamine => Carbamoyl phosphate. 2 ATP + L-Glutamine + HCO3- + H2O <=> 2 ADP + Orthophosphate + L-Glutamate + Carbamoyl phosphate (R00575, EC 6.3.5.5). Catalysed by carbamoyl-phosphate synthase small subunit: carA.
- L-Glutamine => 5-Phosphoribosylamine. 5-Phosphoribosylamine + Diphosphate + L-Glutamate <=> L-Glutamine + 5-Phospho-alpha-D-ribose 1-diphosphate + H2O (R01072, EC 2.4.2.14). Catalysed by amidophosphoribosyltransferase: purF (NFG57_12040).
- (S)-1-Pyrroline-5-carboxylate <=> L-Glutamate. (S)-1-Pyrroline-5-carboxylate + NAD+ + 2 H2O <=> L-Glutamate + NADH + H+ (R00707, EC 1.2.1.88). Catalysed by RHH-type transcriptional regulator, proline utilization regulon repressor / proline dehydrogenase / delta 1-pyrroline-5-carboxylate dehydrogenase: putA (NFG57_13395).
- (S)-1-Pyrroline-5-carboxylate <=> L-Glutamate. (S)-1-Pyrroline-5-carboxylate + NADP+ + 2 H2O <=> L-Glutamate + NADPH + H+ (R00708, EC 1.2.1.88). Catalysed by RHH-type transcriptional regulator, proline utilization regulon repressor / proline dehydrogenase / delta 1-pyrroline-5-carboxylate dehydrogenase: putA.
